AGORA2 Enterococcus faecium HF50104: Bile acid metabolism
Organism: Enterococcus faecium HF50104
4 reactions and 3 genes.

1. Glycochenodeoxycholate hydrolysis by bile salt hydrolase (EC 3.5.1.24)
   glycochenodeoxycholate + Water -> chenodeoxycholate + Glycine + proton  (extracellular space)
   Genes: 1157480.3.1277.peg or 1157480.3.1356.peg or 1157480.3.1462.peg

2. Glycocholate hydrolysis by bile salt hydrolase (EC 3.5.1.24)
   glycocholate + Water -> Cholate + Glycine + proton  (extracellular space)
   Genes: 1157480.3.1277.peg or 1157480.3.1356.peg or 1157480.3.1462.peg

3. Taurochenodeoxycholate hydrolysis by bile salt hydrolase (EC 3.5.1.24, EC 3.5.1.74)
   Water + taurochenodeoxycholate -> chenodeoxycholate + proton + Taurine  (extracellular space)
   Genes: 1157480.3.1277.peg or 1157480.3.1356.peg or 1157480.3.1462.peg

4. Taurocholate hydrolysis by bile salt hydrolase (EC 3.5.1.24)
   Water + taurocholate -> Cholate + proton + Taurine  (extracellular space)
   Genes: 1157480.3.1277.peg or 1157480.3.1356.peg or 1157480.3.1462.peg

Genes: 1157480.3.1277.peg, 1157480.3.1356.peg, 1157480.3.1462.peg